Path2Models BMID000000141358: Arginine and proline metabolism
Organism: Corynebacterium diphtheriae (strain HC03)
27 reactions and 32 genes.
The model assigns no subsystems; reactions are grouped by the KEGG pathway of their KEGG reaction, so a group may be only a fragment of its pathway. Arrows are two-way because the pipeline did not curate directions.

1. 2-(Nomega-L-arginino)succinate arginine-lyase (fumarate-forming), EC 4.3.2.1
   L-argininium(1+) + fumarate(2-) <-> (N(omega)-L-arginino)succinate(1-)  (intracellular)
   Genes: CDHC03_1078 or MetaCyc_GH8A_1108_MONOMER

2. L-Citrulline:L-aspartate ligase (AMP-forming), EC 6.3.4.5
   H(+) + diphosphate(3-) + AMP + (N(omega)-L-arginino)succinate(1-) <-> L-citrulline zwitterion + ATP + L-aspartate(1-)  (intracellular)
   Genes: CDHC03_1077 or MetaCyc_GH8A_1107_MONOMER

3. Carbamoyl-phosphate:L-ornithine carbamoyltransferase, EC 2.1.3.3
   H(+) + L-citrulline zwitterion + phosphate <-> L-ornithinium(1+) + carbamoyl phosphate(2-)  (intracellular)
   Genes: CDHC03_1075 or MetaCyc_GH8A_1105_MONOMER

4. N2-Acetyl-L-ornithine:L-glutamate N-acetyltransferase, EC 2.3.1.35
   L-ornithinium(1+) + N-acetyl-L-glutamate(2-) <-> N(2)-acetyl-L-ornithine zwitterion + L-glutamate  (intracellular)
   Genes: CDHC03_1072 or MetaCyc_GH8A_1102_MONOMER

5. N2-Acetyl-L-ornithine amidohydrolase, EC 3.5.1.14, 3.5.1.16
   H2O + N(2)-acetyl-L-ornithine zwitterion <-> L-ornithinium(1+) + acetate  (intracellular)
   Genes: CDHC03_1072 or MetaCyc_GH8A_391_MONOMER

6. N2-Acetyl-L-ornithine:2-oxoglutarate aminotransferase, EC 2.6.1.11
   2-oxoglutarate + N(2)-acetyl-L-ornithine zwitterion <-> 2-acetamido-5-oxopentanoate + L-glutamate  (intracellular)
   Genes: MetaCyc_GH8A_1104_MONOMER

7. N-acetyl-L-glutamate-5-semialdehyde:NADP+ 5-oxidoreductase (phosphrylating), EC 1.2.1.38
   H(+) + N-acetyl-L-gamma-glutamyl phosphate(3-) + NADPH <-> 2-acetamido-5-oxopentanoate + NADP(+) + phosphate  (intracellular)
   Genes: CDHC03_1071 or MetaCyc_GH8A_1101_MONOMER

8. L-Glutamate:NADP+ oxidoreductase (deaminating), EC 1.4.1.13, 1.4.1.2, 1.4.1.3, 1.4.1.4
   H2O + NADP(+) + L-glutamate <-> H(+) + NH4(+) + 2-oxoglutarate + NADPH  (intracellular)
   Genes: CDHC03_1460 or MetaCyc_GH8A_1497_MONOMER

9. L-glutamate:NAD+ oxidoreductase (deaminating), EC 1.4.1.2, 1.4.1.3, 1.4.1.4
   H2O + NAD(+) + L-glutamate <-> H(+) + NADH(2-) + NH4(+) + 2-oxoglutarate  (intracellular)
   Genes: CDHC03_1460 or MetaCyc_GH8A_1497_MONOMER

10. L-Proline:NAD+ 5-oxidoreductase, EC 1.5.1.2, 1.5.99.8
   H(+) + H(+) + NADH(2-) + (S)-1-pyrroline-5-carboxylate <-> L-proline + NAD(+)  (intracellular)
   Genes: CDHC03_0324

11. trans-4-Hydroxy-L-proline:NAD+ 5-oxidoreductase, EC 1.5.1.12, 1.5.1.2
   H(+) + H(+) + NADH(2-) + 1-pyrroline-3-hydroxy-5-carboxylate <-> NAD(+) + trans-4-hydroxy-L-proline zwitterion  (intracellular)
   Genes: CDHC03_0324

12. trans-4-Hydroxy-L-proline:NADP+ 5-oxidoreductase, EC 1.5.1.12, 1.5.1.2
   H(+) + H(+) + NADPH + 1-pyrroline-3-hydroxy-5-carboxylate <-> NADP(+) + trans-4-hydroxy-L-proline zwitterion  (intracellular)
   Genes: CDHC03_0324

13. trans-4-Hydroxy-L-proline:(acceptor) oxidoreductase, EC 1.5.-.-, 1.5.1.12, 1.5.99.8
   H(+) + FADH2 + 1-pyrroline-3-hydroxy-5-carboxylate <-> trans-4-hydroxy-L-proline zwitterion + FAD  (intracellular)
   Genes: CDHC03_0324

14. L-Proline:NADP+ 5-oxidoreductase, EC 1.5.1.2
   2 H(+) + (S)-1-pyrroline-5-carboxylate + NADPH <-> L-proline + NADP(+)  (intracellular)
   Genes: CDHC03_0324 or MetaCyc_GH8A_338_MONOMER

15. L-glutamate-5-semialdehyde:NADP+ 5-oxidoreductase (phosphorylating), EC 1.2.1.41
   H(+) + L-gamma-glutamyl phosphate(2-) + NADPH <-> L-glutamic 5-semialdehyde zwitterion + NADP(+) + phosphate  (intracellular)
   Genes: CDHC03_1675 or MetaCyc_GH8A_1715_MONOMER

16. R03314
   H(+) + H2O + (S)-1-pyrroline-5-carboxylate <-> L-glutamic 5-semialdehyde zwitterion  (intracellular)

17. L-proline:(acceptor) oxidoreductase, EC 1.5.99.8
   H(+) + AH2 + (S)-1-pyrroline-5-carboxylate <-> L-proline + an oxidized electron acceptor  (intracellular)
   Genes: CDHC03_0324

18. N-succinyl-L-glutamate 5-semialdehyde:NAD+ oxidoreductase, EC 1.2.1.71
   2 H(+) + NADH(2-) + N-(3-carboxylatopropanoyl)-L-glutamate(3-) <-> N-succinyl-L-glutamic 5-semialdehyde(2-) + H2O + NAD(+)  (intracellular)
   Genes: MetaCyc_GH8A_2064_MONOMER or MetaCyc_GH8A_2285_MONOMER

19. N4-Acetylaminobutanal:NAD+ oxidoreductase, EC 1.2.1.3
   2 H(+) + NADH(2-) + 4-acetamidobutanoate <-> 4-acetamidobutanal + H2O + NAD(+)  (intracellular)
   Genes: MetaCyc_GH8A_2064_MONOMER or MetaCyc_GH8A_2285_MONOMER

20. L-Glutamate:ammonia ligase (ADP-forming), EC 6.3.1.2
   H(+) + L-glutamine zwitterion + ADP + phosphate <-> NH4(+) + ATP + L-glutamate  (intracellular)
   Genes: CDHC03_1556 or CDHC03_1569 or MetaCyc_GH8A_1593_MONOMER or MetaCyc_GH8A_1606_MONOMER

21. acetyl-CoA:L-glutamate N-acetyltransferase, EC 2.1.4.1, 2.3.1.1
   H(+) + CoA + N-acetyl-L-glutamate(2-) <-> acetyl-CoA(4-) + L-glutamate  (intracellular)
   Genes: CDHC03_1072 or MetaCyc_GH8A_1102_MONOMER

22. ATP:L-glutamate 5-phosphotransferase, EC 2.7.2.11
   ATP + L-glutamate <-> L-gamma-glutamyl phosphate(2-) + ADP  (intracellular)
   Genes: CDHC03_1676 or MetaCyc_GH8A_1716_MONOMER

23. L-Glutamine amidohydrolase, EC 1.4.1.13, 1.4.7.1, 3.5.1.2, 3.5.1.38, 4.3.3.6, 6.3.5.4, 6.3.5.5
   H2O + L-glutamine zwitterion <-> NH4(+) + L-glutamate  (intracellular)
   Genes: CDHC03_1556 or CDHC03_1569 or MetaCyc_GH8A_1269_MONOMER or MetaCyc_GH8A_1270_MONOMER or MetaCyc_GH8A_1579_MONOMER

24. Carbon-dioxide:ammonia ligase (ADP-forming,carbamate-phosphorylating), EC 6.3.4.16
   3 H(+) + carbamoyl phosphate(2-) + 2 ADP + phosphate <-> CO(2) + NH4(+) + H2O + 2 ATP  (intracellular)
   Genes: MetaCyc_GH8A_1269_MONOMER or MetaCyc_GH8A_1270_MONOMER

25. ATP:carbamate phosphotransferase, EC 2.7.2.2
   2 H(+) + carbamoyl phosphate(2-) + ADP <-> CO(2) + NH4(+) + ATP  (intracellular)

26. ATP:N-acetyl-L-glutamate 5-phosphotransferase, EC 2.7.2.8
   ATP + N-acetyl-L-glutamate(2-) <-> N-acetyl-L-gamma-glutamyl phosphate(3-) + ADP  (intracellular)
   Genes: CDHC03_1073 or MetaCyc_GH8A_1103_MONOMER

27. D-4-Hydroxy-2-oxoglutarate glyoxylate-lyase, EC 4.1.1.3, 4.1.2.14, 4.1.3.16
   pyruvate + glyoxylate <-> D-4-hydroxy-2-oxoglutarate  (intracellular)
   Genes: CDHC03_0660

Genes: CDHC03_1077, MetaCyc_GH8A_1107_MONOMER, CDHC03_1078, MetaCyc_GH8A_1108_MONOMER, CDHC03_1460, MetaCyc_GH8A_1497_MONOMER, CDHC03_1556, CDHC03_1569, MetaCyc_GH8A_1593_MONOMER, MetaCyc_GH8A_1606_MONOMER, CDHC03_1075, MetaCyc_GH8A_1105_MONOMER, CDHC03_1072, MetaCyc_GH8A_1102_MONOMER, CDHC03_1073, MetaCyc_GH8A_1103_MONOMER, CDHC03_1071, MetaCyc_GH8A_1101_MONOMER, CDHC03_0324, MetaCyc_GH8A_338_MONOMER, CDHC03_0660, CDHC03_1676, MetaCyc_GH8A_1716_MONOMER, CDHC03_1675, MetaCyc_GH8A_1715_MONOMER, MetaCyc_GH8A_1269_MONOMER, MetaCyc_GH8A_1270_MONOMER, MetaCyc_GH8A_1579_MONOMER, MetaCyc_GH8A_391_MONOMER, MetaCyc_GH8A_2064_MONOMER, MetaCyc_GH8A_2285_MONOMER, MetaCyc_GH8A_1104_MONOMER